A KEGG organism pathway
Organism: Thalassospira xiamenensis (Prokaryotes > Bacteria > Alphaproteobacteria > Thalassospira) (part 3 of 9)
Genes are placed on KEGG's reference pathway by orthology. The organism may not use every step.

[Reaction sequence 28]
Step 1: L-Aspartate <=> Iminoaspartate. L-Aspartate + Oxygen <=> Iminoaspartate + Hydrogen peroxide (R00481, EC 1.4.3.16). Catalysed by L-aspartate oxidase: TH3_01905.
Step 2: Iminoaspartate <=> Quinolinate. Quinolinate + 2 H2O + Orthophosphate <=> Iminoaspartate + Glycerone phosphate (R04292, EC 2.5.1.72). Catalysed by quinolinate synthase: TH3_01340.
Step 3: Quinolinate <=> Nicotinate D-ribonucleotide. Nicotinate D-ribonucleotide + Diphosphate + CO2 <=> Quinolinate + 5-Phospho-alpha-D-ribose 1-diphosphate (R03348, EC 2.4.2.19). Catalysed by nicotinate-nucleotide pyrophosphorylase (carboxylating): TH3_01335.
Step 4: Nicotinate D-ribonucleotide <=> Deamino-NAD+. ATP + Nicotinate D-ribonucleotide <=> Diphosphate + Deamino-NAD+ (R03005, EC 2.7.7.18). Catalysed by nicotinate-nucleotide adenylyltransferase: TH3_01865.
Step 5: Deamino-NAD+ <=> NAD+. ATP + Deamino-NAD+ + Ammonia <=> AMP + Diphosphate + NAD+ (R00189, EC 6.3.1.5). Catalysed by NAD+ synthase: TH3_03465.

[Reaction sequence 29]
Step 1: D-Fructose 6-phosphate + D-Glyceraldehyde 3-phosphate <=> D-Erythrose 4-phosphate + D-Xylulose 5-phosphate (R01067, EC 2.2.1.1). Catalysed by transketolase: TH3_07090.
Step 2: D-Erythrose 4-phosphate + D-Fructose 6-phosphate <=> Sedoheptulose 7-phosphate + D-Glyceraldehyde 3-phosphate. Sedoheptulose 7-phosphate + D-Glyceraldehyde 3-phosphate <=> D-Erythrose 4-phosphate + D-Fructose 6-phosphate (R08575, EC 2.2.1.2). Catalysed by transaldolase: TH3_01390.
Step 3: Sedoheptulose 7-phosphate + D-Glyceraldehyde 3-phosphate <=> D-Ribose 5-phosphate + D-Xylulose 5-phosphate (R01641, EC 2.2.1.1). Catalysed by transketolase: TH3_07090.
Step 4: D-Xylulose 5-phosphate <=> D-Ribulose 5-phosphate. D-Ribulose 5-phosphate <=> D-Xylulose 5-phosphate (R01529, EC 5.1.3.1). Catalysed by ribulose-phosphate 3-epimerase: TH3_19180.
Step 5: D-Ribulose 5-phosphate <=> D-Ribose 5-phosphate. D-Ribose 5-phosphate <=> D-Ribulose 5-phosphate (R01056, EC 5.3.1.6). Catalysed by ribose 5-phosphate isomerase B: TH3_10025.

[Reaction sequence 30]
Step 1: Pantothenate <=> D-4'-Phosphopantothenate. ATP + Pantothenate <=> ADP + D-4'-Phosphopantothenate (R03018, EC 2.7.1.33). Catalysed by type III pantothenate kinase: TH3_10560.
Step 2: D-4'-Phosphopantothenate <=> (R)-4'-Phosphopantothenoyl-L-cysteine. CTP + D-4'-Phosphopantothenate + L-Cysteine <=> CMP + Diphosphate + (R)-4'-Phosphopantothenoyl-L-cysteine (R04231, EC 6.3.2.5). Catalysed by phosphopantothenoylcysteine decarboxylase / phosphopantothenate---cysteine ligase: TH3_20280.
Step 3: (R)-4'-Phosphopantothenoyl-L-cysteine <=> Pantetheine 4'-phosphate. (R)-4'-Phosphopantothenoyl-L-cysteine <=> Pantetheine 4'-phosphate + CO2 (R03269, EC 4.1.1.36). Catalysed by phosphopantothenoylcysteine decarboxylase / phosphopantothenate---cysteine ligase: TH3_20280.
Step 4: Pantetheine 4'-phosphate <=> Dephospho-CoA. ATP + Pantetheine 4'-phosphate <=> Diphosphate + Dephospho-CoA (R03035, EC 2.7.7.3). Catalysed by pantetheine-phosphate adenylyltransferase: coaD (TH3_11585).
Step 5: Dephospho-CoA <=> CoA. ATP + Dephospho-CoA <=> ADP + CoA (R00130, EC 2.7.1.24). Catalysed by dephospho-CoA kinase: coaE (TH3_20035).

[Reaction sequence 31]
Step 1: GTP <=> (8S)-3',8-Cyclo-7,8-dihydroguanosine 5'-triphosphate. GTP + S-Adenosyl-L-methionine + Reduced acceptor <=> (8S)-3',8-Cyclo-7,8-dihydroguanosine 5'-triphosphate + 5'-Deoxyadenosine + L-Methionine + Acceptor (R09394, EC 4.1.99.22). Catalysed by GTP 3',8-cyclase: TH3_03600.
Step 2: (8S)-3',8-Cyclo-7,8-dihydroguanosine 5'-triphosphate <=> Precursor Z. (8S)-3',8-Cyclo-7,8-dihydroguanosine 5'-triphosphate + H2O <=> Precursor Z + Diphosphate (R11372, EC 4.6.1.17). Catalysed by cyclic pyranopterin monophosphate synthase: TH3_10410.
Step 3: Precursor Z <=> Molybdopterin. Precursor Z + 2 Thiocarboxy-[sulfur-carrier protein] <=> Molybdopterin + 2 Sulfur-carrier protein (R09395, EC 2.8.1.12). Catalysed by molybdopterin synthase catalytic subunit: TH3_17800.
Step 4: Molybdopterin <=> Adenylated molybdopterin. ATP + Molybdopterin <=> Diphosphate + Adenylated molybdopterin (R09726, EC 2.7.7.75). Catalysed by molybdopterin adenylyltransferase: TH3_09240.
Step 5: Adenylated molybdopterin <=> Molybdoenzyme molybdenum cofactor. Adenylated molybdopterin + Molybdate <=> Molybdoenzyme molybdenum cofactor + AMP + H2O (R09735, EC 2.10.1.1). Catalysed by molybdopterin molybdotransferase: TH3_08790.

[Reaction sequence 32]
Step 1: D-Fructose 6-phosphate <=> D-Mannose 6-phosphate. D-Mannose 6-phosphate <=> D-Fructose 6-phosphate (R00772, EC 5.3.1.8). Catalysed by mannose-1-phosphate guanylyltransferase / mannose-6-phosphate isomerase: TH3_16690.
Step 2: D-Mannose 6-phosphate <=> D-Mannose 1-phosphate (R01818, EC 5.4.2.8). Catalysed by phosphomannomutase: TH3_12065.
Step 3: D-Mannose 1-phosphate <=> GDP-mannose. GTP + D-Mannose 1-phosphate <=> Diphosphate + GDP-mannose (R00885, EC 2.7.7.13). Catalysed by mannose-1-phosphate guanylyltransferase / mannose-6-phosphate isomerase: TH3_16690.
Step 4: GDP-mannose <=> GDP-4-dehydro-6-deoxy-D-mannose. GDP-mannose <=> GDP-4-dehydro-6-deoxy-D-mannose + H2O (R00888, EC 4.2.1.47). Catalysed by GDPmannose 4,6-dehydratase: TH3_00085.
Step 5: GDP-4-dehydro-6-deoxy-D-mannose <=> GDP-4-amino-4,6-dideoxy-alpha-D-mannose. GDP-4-amino-4,6-dideoxy-alpha-D-mannose + 2-Oxoglutarate <=> GDP-4-dehydro-6-deoxy-D-mannose + L-Glutamate (R10460, EC 2.6.1.102). Catalysed by perosamine synthetase: TH3_00070.

[Reaction sequence 33]
Step 1: IMP <=> N6-(1,2-Dicarboxyethyl)-AMP. GTP + IMP + L-Aspartate <=> GDP + Orthophosphate + N6-(1,2-Dicarboxyethyl)-AMP (R01135, EC 6.3.4.4). Catalysed by adenylosuccinate synthase: TH3_08615.
Step 2: N6-(1,2-Dicarboxyethyl)-AMP <=> AMP. N6-(1,2-Dicarboxyethyl)-AMP <=> Fumarate + AMP (R01083, EC 4.3.2.2). Catalysed by adenylosuccinate lyase: TH3_15025.
Step 3: AMP <=> ADP. ATP + AMP <=> 2 ADP (R00127, EC 2.7.4.3). Catalysed by adenylate kinase: adk (TH3_06100).
Step 4: ADP <=> ATP. ATP + NDP <=> ADP + Nucleoside triphosphate (R00331, EC 2.7.4.6). Catalysed by nucleoside-diphosphate kinase: ndk.

[Reaction sequence 34]
Step 1: beta-D-Glucose 6-phosphate <=> D-Glucono-1,5-lactone 6-phosphate. beta-D-Glucose 6-phosphate + NADP+ <=> D-Glucono-1,5-lactone 6-phosphate + NADPH + H+ (R02736, EC 1.1.1.363, 1.1.1.49). Catalysed by glucose-6-phosphate 1-dehydrogenase: TH3_05735.
Step 2: D-Glucono-1,5-lactone 6-phosphate <=> 6-Phospho-D-gluconate. D-Glucono-1,5-lactone 6-phosphate + H2O <=> 6-Phospho-D-gluconate (R02035, EC 3.1.1.31). Catalysed by 6-phosphogluconolactonase: TH3_05740.
Step 3: 6-Phospho-D-gluconate <=> 2-Dehydro-3-deoxy-6-phospho-D-gluconate. 6-Phospho-D-gluconate <=> 2-Dehydro-3-deoxy-6-phospho-D-gluconate + H2O (R02036, EC 4.2.1.12). Catalysed by phosphogluconate dehydratase: TH3_05745.
Step 4: 2-Dehydro-3-deoxy-6-phospho-D-gluconate <=> D-Glyceraldehyde 3-phosphate + Pyruvate (R05605, EC 4.1.2.14). Catalysed by 2-dehydro-3-deoxyphosphogluconate aldolase / (4S)-4-hydroxy-2-oxoglutarate aldolase: TH3_05755.

[Reaction sequence 35]
Step 1: Glycine + Lipoylprotein <=> [Protein]-S8-aminomethyldihydrolipoyllysine + CO2 (R03425, EC 1.4.4.2). Catalysed by glycine cleavage system P protein (glycine dehydrogenase) subunit 1: TH3_17545; glycine cleavage system P protein (glycine dehydrogenase) subunit 2: TH3_17540.
Step 2: [Protein]-S8-aminomethyldihydrolipoyllysine + Tetrahydrofolate <=> Dihydrolipoylprotein + 5,10-Methylenetetrahydrofolate + Ammonia (R04125, EC 2.1.2.10). Catalysed by glycine cleavage system T protein (aminomethyltransferase): TH3_17555.
Step 3: Dihydrolipoylprotein <=> Lipoylprotein. Dihydrolipoylprotein + NAD+ <=> Lipoylprotein + NADH + H+ (R03815, EC 1.8.1.4). Catalysed by dihydrolipoyl dehydrogenase: TH3_01280, TH3_10310.
Step 4: From the substrate of step 2: Glycine + Tetrahydrofolate <=> Ammonia + 5,10-Methylenetetrahydrofolate. Glycine + Tetrahydrofolate + NAD+ <=> 5,10-Methylenetetrahydrofolate + Ammonia + CO2 + NADH + H+ (R01221, EC 1.4.1.27). Catalysed by glycine cleavage system P protein (glycine dehydrogenase) subunit 1: TH3_17545; glycine cleavage system P protein (glycine dehydrogenase) subunit 2: TH3_17540; dihydrolipoyl dehydrogenase: TH3_01280, TH3_10310; glycine cleavage system T protein (aminomethyltransferase): TH3_17555; glycine cleavage system H protein: TH3_17550.

[Reaction sequence 36]
Step 1: 3-Methyl-2-oxobutanoic acid + Acetyl-CoA <=> alpha-Isopropylmalate. alpha-Isopropylmalate + CoA <=> Acetyl-CoA + 3-Methyl-2-oxobutanoic acid + H2O (R01213, EC 2.3.3.13). Catalysed by 2-isopropylmalate synthase: TH3_03515, TH3_05440.
Step 2: alpha-Isopropylmalate => (2R,3S)-3-Isopropylmalate. alpha-Isopropylmalate <=> 2-Isopropylmaleate + H2O (R03968, EC 4.2.1.33). Catalysed by 3-isopropylmalate/(R)-2-methylmalate dehydratase large subunit: TH3_01680; 3-isopropylmalate/(R)-2-methylmalate dehydratase small subunit: TH3_01670. Then: (2R,3S)-3-Isopropylmalate <=> 2-Isopropylmaleate + H2O (R04001, EC 4.2.1.33). Catalysed by 3-isopropylmalate/(R)-2-methylmalate dehydratase large subunit: TH3_01680; 3-isopropylmalate/(R)-2-methylmalate dehydratase small subunit: TH3_01670.
Step 3: (2R,3S)-3-Isopropylmalate <=> 4-Methyl-2-oxopentanoate. (2R,3S)-3-Isopropylmalate + NAD+ <=> (2S)-2-Isopropyl-3-oxosuccinate + NADH + H+ (R04426, EC 1.1.1.85). Catalysed by 3-isopropylmalate dehydrogenase: TH3_01665. Then: 4-Methyl-2-oxopentanoate + CO2 <=> (2S)-2-Isopropyl-3-oxosuccinate (R01652). Non-enzymatic.

[Reaction sequence 37 (genes listed for only part of it)]
Step 1: Acetyl-CoA <=> Malonyl-CoA. ATP + Acetyl-CoA + HCO3- <=> ADP + Orthophosphate + Malonyl-CoA (R00742, EC 6.4.1.2). Catalysed by acetyl-CoA carboxylase, biotin carboxylase subunit: TH3_11995; acetyl-CoA carboxylase carboxyl transferase subunit alpha: TH3_02660; acetyl-CoA carboxylase carboxyl transferase subunit beta: TH3_19600; acetyl-CoA carboxylase biotin carboxyl carrier protein: TH3_11990.
Step 2: Malonyl-CoA <=> Malonyl-[acyl-carrier protein]. Malonyl-CoA + Acyl-carrier protein <=> CoA + Malonyl-[acyl-carrier protein] (R01626, EC 2.3.1.39). Catalysed by [acyl-carrier-protein] S-malonyltransferase: TH3_12305.
Step 3: From the substrate of step 1: Acetyl-CoA <=> Acetyl-[acyl-carrier protein]. Reaction R01624. No gene is listed for this step.
Step 4: Acetyl-[acyl-carrier protein] + Malonyl-[acyl-carrier protein] <=> Acetoacetyl-[acp]. Reaction R04355 (TH3_13970, TH3_12290, TH3_13985), as in step 1 of reaction sequence 1.
- Alternative to steps 3-4: Acetyl-CoA + Malonyl-[acyl-carrier protein] <=> Acetoacetyl-[acp]. Acetyl-CoA + Malonyl-[acyl-carrier protein] <=> Acetoacetyl-[acp] + CoA + CO2 (R10707, EC 2.3.1.180). Catalysed by 3-oxoacyl-[acyl-carrier-protein] synthase III: TH3_09960.

[Reaction sequence 38]
Step 1: D-Glucose 1-phosphate <=> dTDP-glucose. dTTP + D-Glucose 1-phosphate <=> Diphosphate + dTDP-glucose (R02328, EC 2.7.7.24). Catalysed by glucose-1-phosphate thymidylyltransferase: TH3_12470.
Step 2: dTDP-glucose <=> dTDP-4-oxo-6-deoxy-D-glucose. dTDP-glucose <=> dTDP-4-oxo-6-deoxy-D-glucose + H2O (R06513, EC 4.2.1.46). Catalysed by dTDP-glucose 4,6-dehydratase: TH3_12480.
Step 3: dTDP-4-oxo-6-deoxy-D-glucose <=> dTDP-4-dehydro-beta-L-rhamnose (R06514, EC 5.1.3.13). Catalysed by dTDP-4-dehydrorhamnose 3,5-epimerase: TH3_08725, TH3_12465.
Step 4: dTDP-4-dehydro-beta-L-rhamnose <=> dTDP-L-rhamnose. dTDP-L-rhamnose + NADP+ <=> dTDP-4-dehydro-beta-L-rhamnose + NADPH + H+ (R02777, EC 1.1.1.133). Catalysed by dTDP-4-dehydrorhamnose reductase: TH3_12475.

[Reaction sequence 39]
Step 1: Octanoyl-[acp] <=> [Lipoyl-carrier protein E2]-N6-octanoyl-L-lysine. Octanoyl-[acp] + Lipoyl-carrier protein E2 <=> [Lipoyl-carrier protein E2]-N6-octanoyl-L-lysine + Acyl-carrier protein (R12427, EC 2.3.1.181). Catalysed by lipoyl(octanoyl) transferase: TH3_02730.
Step 2: [Lipoyl-carrier protein E2]-N6-octanoyl-L-lysine <=> Enzyme N6-(dihydrolipoyl)lysine. [Lipoyl-carrier protein E2]-N6-octanoyl-L-lysine + [Fe-S] cluster scaffold protein carrying a [4Fe-4S]2+ cluster + 2 S-Adenosyl-L-methionine + 2 Reduced [2Fe-2S] ferredoxin + 8 H+ <=> Enzyme N6-(dihydrolipoyl)lysine + [Fe-S] cluster scaffold protein + 2 Hydrogen sulfide + 4 Fe2+ + 2 L-Methionine + 2 5'-Deoxyadenosine + 2 Oxidized [2Fe-2S] ferredoxin (R12423, EC 2.8.1.8). Catalysed by lipoyl synthase: TH3_10305.
Step 3: From the substrate of step 1: Octanoyl-[acp] <=> [Glycine cleavage system H]-N6-octanoyl-L-lysine. Octanoyl-[acp] + Glycine cleavage system H <=> [Glycine cleavage system H]-N6-octanoyl-L-lysine + Acyl-carrier protein (R12428, EC 2.3.1.181). Catalysed by lipoyl(octanoyl) transferase: TH3_02730.
Step 4: [Glycine cleavage system H]-N6-octanoyl-L-lysine <=> Dihydrolipoylprotein. [Glycine cleavage system H]-N6-octanoyl-L-lysine + [Fe-S] cluster scaffold protein carrying a [4Fe-4S]2+ cluster + 2 S-Adenosyl-L-methionine + 2 Reduced [2Fe-2S] ferredoxin + 8 H+ <=> Dihydrolipoylprotein + [Fe-S] cluster scaffold protein + 2 Hydrogen sulfide + 4 Fe2+ + 2 L-Methionine + 2 5'-Deoxyadenosine + 2 Oxidized [2Fe-2S] ferredoxin (R12424, EC 2.8.1.8). Catalysed by lipoyl synthase: TH3_10305.

[Reaction sequence 40]
Step 1: GMP <=> Guanosine. GMP + H2O <=> Guanosine + Orthophosphate (R01227, EC 3.1.3.5). Catalysed by 5'/3'-nucleotidase: surE; 5'-nucleotidase / UDP-sugar diphosphatase: TH3_09130.
Step 2: Guanosine <=> Guanine. Guanosine + Orthophosphate <=> Guanine + alpha-D-Ribose 1-phosphate (R02147, EC 2.4.2.1). Catalysed by purine-nucleoside phosphorylase: TH3_09175; purine-nucleoside/S-methyl-5'-thioadenosine phosphorylase / adenosine deaminase: TH3_16545.
Step 3: Guanine <=> Xanthine. Guanine + H2O <=> Xanthine + Ammonia (R01676, EC 3.5.4.3). Catalysed by guanine deaminase: TH3_18365.
Step 4: Xanthine <=> Urate. Reaction R02103 (TH3_18380, TH3_18375), as in step 7 of reaction sequence 22.

[Reaction sequence 41]
Step 1: Ectoine <=> N(alpha)-Acetyl-L-2,4-diaminobutyrate. Ectoine + H2O <=> N(alpha)-Acetyl-L-2,4-diaminobutyrate (R09800, EC 3.5.4.44). Catalysed by ectoine hydrolase: TH3_02590.
Step 2: N(alpha)-Acetyl-L-2,4-diaminobutyrate <=> L-2,4-Diaminobutanoate. N(alpha)-Acetyl-L-2,4-diaminobutyrate + H2O <=> L-2,4-Diaminobutanoate + Acetate (R09801, EC 3.5.1.125). Catalysed by N2-acetyl-L-2,4-diaminobutanoate deacetylase: TH3_02585.
Step 3: L-2,4-Diaminobutanoate <=> L-Aspartate 4-semialdehyde. Reaction R06977 (TH3_09850, TH3_02630, TH3_12770), as in step 3 of reaction sequence 25.
Step 4: L-Aspartate 4-semialdehyde <=> L-Aspartate. L-Aspartate 4-semialdehyde + NAD+ + H2O <=> L-Aspartate + NADH + H+ (R09805, EC 1.2.1.-). Catalysed by aspartate-semialdehyde dehydrogenase: TH3_02635.

[Reaction sequence 42]
Step 1: 3-Phospho-D-glycerate <=> 3-Phosphonooxypyruvate. 3-Phospho-D-glycerate + NAD+ <=> 3-Phosphonooxypyruvate + NADH + H+ (R01513, EC 1.1.1.95). Catalysed by D-3-phosphoglycerate dehydrogenase / 2-oxoglutarate reductase: TH3_11730, TH3_12015.
Step 2: 3-Phosphonooxypyruvate <=> O-Phospho-L-serine. O-Phospho-L-serine + 2-Oxoglutarate <=> 3-Phosphonooxypyruvate + L-Glutamate (R04173, EC 2.6.1.52). Catalysed by phosphoserine aminotransferase: TH3_08605.
Step 3: O-Phospho-L-serine <=> L-Serine. O-Phospho-L-serine + H2O <=> L-Serine + Orthophosphate (R00582, EC 3.1.3.3). Catalysed by phosphoserine phosphatase: TH3_15125; phosphoserine phosphatase: TH3_00790.

[Reaction sequence 43]
Step 1: L-Glutamate <=> L-Glutamyl 5-phosphate. ATP + L-Glutamate <=> ADP + L-Glutamyl 5-phosphate (R00239, EC 2.7.2.11). Catalysed by glutamate 5-kinase: TH3_16800.
Step 2: L-Glutamyl 5-phosphate <=> L-Glutamate 5-semialdehyde. L-Glutamate 5-semialdehyde + Orthophosphate + NADP+ <=> L-Glutamyl 5-phosphate + NADPH + H+ (R03313, EC 1.2.1.41). Catalysed by glutamate-5-semialdehyde dehydrogenase: TH3_01870.
Step 3: L-Glutamate 5-semialdehyde <=> (S)-1-Pyrroline-5-carboxylate. L-Glutamate 5-semialdehyde <=> (S)-1-Pyrroline-5-carboxylate + H2O (R03314). Non-enzymatic.
Step 4: (S)-1-Pyrroline-5-carboxylate <=> L-Proline. L-Proline + NADP+ <=> (S)-1-Pyrroline-5-carboxylate + NADPH + H+ (R01251, EC 1.5.1.2). Catalysed by pyrroline-5-carboxylate reductase: TH3_16575.

[Reaction sequence 44]
Step 1: Propanoyl-CoA <=> (S)-Methylmalonyl-CoA. ATP + Propanoyl-CoA + HCO3- <=> ADP + Orthophosphate + (S)-Methylmalonyl-CoA (R01859, EC 6.4.1.3). Catalysed by propionyl-CoA carboxylase alpha subunit: TH3_06220; propionyl-CoA carboxylase beta subunit: TH3_06215.
Step 2: (S)-Methylmalonyl-CoA <=> (R)-Methylmalonyl-CoA. (R)-Methylmalonyl-CoA <=> (S)-Methylmalonyl-CoA (R02765, EC 5.1.99.1). Catalysed by methylmalonyl-CoA/ethylmalonyl-CoA epimerase: TH3_10550.
Step 3: (R)-Methylmalonyl-CoA <=> Succinyl-CoA (R00833, EC 5.4.99.2). Catalysed by methylmalonyl-CoA mutase: TH3_18095, TH3_18100.

[Reaction sequence 45]
Step 1: Choline <=> Betaine aldehyde. Choline + Acceptor <=> Betaine aldehyde + Reduced acceptor (R01025, EC 1.1.99.1). Catalysed by choline dehydrogenase: TH3_10835.
Step 2: Betaine aldehyde <=> Betaine. Betaine aldehyde + NAD+ + H2O <=> Betaine + NADH + 2 H+ (R02565, EC 1.2.1.8). Catalysed by betaine-aldehyde dehydrogenase: TH3_10840. Alternatively: Betaine aldehyde + NADP+ + H2O <=> Betaine + NADPH + 2 H+ (R02566, EC 1.2.1.8). Catalysed by betaine-aldehyde dehydrogenase: TH3_10840.

[Reaction sequence 46]
Step 1: Nitrate <=> Nitrite. Reaction R00798 (TH3_12870, TH3_16495, TH3_16500), as in step 1 of reaction sequence 20.
Step 2: Nitrite <=> Ammonia. Ammonia + 3 NAD+ + 2 H2O <=> Nitrite + 3 NADH + 3 H+ (R00787, EC 1.7.1.4). Catalysed by nitrite reductase [NAD(P)H] small subunit: TH3_12865; nitrite reductase [NAD(P)H] large subunit: TH3_12860. Alternatively: Ammonia + 3 NADP+ + 2 H2O <=> Nitrite + 3 NADPH + 3 H+ (R00789, EC 1.7.1.4). Catalysed by nitrite reductase [NAD(P)H] small subunit: TH3_12865; nitrite reductase [NAD(P)H] large subunit: TH3_12860.

[Reaction sequence 47]
Step 1: Phosphatidylethanolamine <=> Phosphatidyl-N-methylethanolamine. S-Adenosyl-L-methionine + Phosphatidylethanolamine <=> S-Adenosyl-L-homocysteine + Phosphatidyl-N-methylethanolamine (R02056, EC 2.1.1.17). Catalysed by phosphatidylethanolamine/phosphatidyl-N-methylethanolamine N-methyltransferase: TH3_20165.
Step 2: Phosphatidyl-N-methylethanolamine <=> Phosphatidyl-N-dimethylethanolamine. S-Adenosyl-L-methionine + Phosphatidyl-N-methylethanolamine <=> S-Adenosyl-L-homocysteine + Phosphatidyl-N-dimethylethanolamine (R03424, EC 2.1.1.71). Catalysed by phosphatidylethanolamine/phosphatidyl-N-methylethanolamine N-methyltransferase: TH3_20165.
Step 3: Phosphatidyl-N-dimethylethanolamine <=> Phosphatidylcholine. S-Adenosyl-L-methionine + Phosphatidyl-N-dimethylethanolamine <=> S-Adenosyl-L-homocysteine + Phosphatidylcholine (R01320, EC 2.1.1.71). Catalysed by phosphatidylethanolamine/phosphatidyl-N-methylethanolamine N-methyltransferase: TH3_20165.

[Reaction sequence 48]
Step 1: Phosphatidate <=> CDP-diacylglycerol. CTP + Phosphatidate <=> Diphosphate + CDP-diacylglycerol (R01799, EC 2.7.7.41). Catalysed by phosphatidate cytidylyltransferase: TH3_10485.
Step 2: CDP-diacylglycerol <=> Phosphatidylserine. CDP-diacylglycerol + L-Serine <=> CMP + Phosphatidylserine (R01800, EC 2.7.8.8). Catalysed by CDP-diacylglycerol---serine O-phosphatidyltransferase: TH3_04275.
Step 3: Phosphatidylserine <=> Phosphatidylethanolamine. Phosphatidylserine <=> Phosphatidylethanolamine + CO2 (R02055, EC 4.1.1.65). Catalysed by phosphatidylserine decarboxylase: TH3_04270.

[Reaction sequence 49]
Step 1: Carbamoyl phosphate + L-Ornithine <=> L-Citrulline. Carbamoyl phosphate + L-Ornithine <=> Orthophosphate + L-Citrulline (R01398, EC 2.1.3.3). Catalysed by ornithine carbamoyltransferase: TH3_00210.
Step 2: L-Citrulline + L-Aspartate <=> N-(L-Arginino)succinate. ATP + L-Citrulline + L-Aspartate <=> AMP + Diphosphate + N-(L-Arginino)succinate (R01954, EC 6.3.4.5). Catalysed by argininosuccinate synthase: TH3_00160.
Step 3: N-(L-Arginino)succinate <=> L-Arginine + Fumarate. N-(L-Arginino)succinate <=> Fumarate + L-Arginine (R01086, EC 4.3.2.1). Catalysed by argininosuccinate lyase: TH3_17690.

[Reaction sequence 50]
Step 1: L-Serine <=> O-Acetyl-L-serine. L-Serine + Acetyl-CoA <=> O-Acetyl-L-serine + CoA (R00586, EC 2.3.1.30). Catalysed by serine O-acetyltransferase: TH3_11845.
Step 2: O-Acetyl-L-serine + Hydrogen sulfide <=> L-Cysteine. O-Acetyl-L-serine + Hydrogen sulfide <=> L-Cysteine + Acetate (R00897, EC 2.5.1.47). Catalysed by cysteine synthase: TH3_08450, TH3_12440, TH3_20295.

[Reaction sequence 51]
Step 1: L-Glutamate <=> gamma-L-Glutamyl-L-cysteine. ATP + L-Glutamate + L-Cysteine <=> ADP + Orthophosphate + gamma-L-Glutamyl-L-cysteine (R00894, EC 6.3.2.2). Catalysed by glutamate---cysteine ligase: TH3_03170; glutamate---cysteine ligase / carboxylate-amine ligase: TH3_06985.
Step 2: gamma-L-Glutamyl-L-cysteine <=> Glutathione. ATP + gamma-L-Glutamyl-L-cysteine + Glycine <=> ADP + Orthophosphate + Glutathione (R00497, EC 6.3.2.3). Catalysed by glutathione synthase: TH3_20120.

[Reaction sequence 52]
Step 1: Acetyl-CoA <=> Acetyl phosphate. Acetyl-CoA + Orthophosphate <=> CoA + Acetyl phosphate (R00230, EC 2.3.1.8). Catalysed by phosphate acetyltransferase: TH3_14385.
Step 2: Acetyl phosphate <=> Acetate. ATP + Acetate <=> ADP + Acetyl phosphate (R00315, EC 2.7.2.1). Catalysed by acetate kinase: TH3_14375.

[Reaction sequence 53]
Step 1: (S)-Malate <=> Pyruvate + CO2. (S)-Malate + NADP+ <=> Pyruvate + CO2 + NADPH + H+ (R00216, EC 1.1.1.40). Catalysed by malate dehydrogenase (oxaloacetate-decarboxylating)(NADP+): TH3_02735, TH3_19850.
Step 2: Pyruvate <=> Phosphoenolpyruvate. ATP + Pyruvate + Orthophosphate <=> AMP + Phosphoenolpyruvate + Diphosphate (R00206, EC 2.7.9.1). Catalysed by pyruvate, orthophosphate dikinase: TH3_15320.

[Reaction sequence 54]
Step 1: L-Proline <=> (S)-1-Pyrroline-5-carboxylate. L-Proline + Quinone <=> (S)-1-Pyrroline-5-carboxylate + Hydroquinone (R01253, EC 1.5.5.2). Catalysed by proline dehydrogenase: TH3_04640; RHH-type transcriptional regulator, proline utilization regulon repressor / proline dehydrogenase / delta 1-pyrroline-5-carboxylate dehydrogenase: TH3_12130.
Step 2: (S)-1-Pyrroline-5-carboxylate <=> L-Glutamate 5-semialdehyde. L-Glutamate 5-semialdehyde <=> (S)-1-Pyrroline-5-carboxylate + H2O (R03314). Non-enzymatic.
Step 3: L-Glutamate 5-semialdehyde <=> L-Glutamate. L-Glutamate 5-semialdehyde + NADP+ + H2O <=> L-Glutamate + NADPH + H+ (R13148, EC 1.2.1.88). Catalysed by RHH-type transcriptional regulator, proline utilization regulon repressor / proline dehydrogenase / delta 1-pyrroline-5-carboxylate dehydrogenase: TH3_12130.

[Reaction sequence 55]
Step 1: UDP-glucose <=> UDP-glucuronate. UDP-glucose + H2O + 2 NAD+ <=> UDP-glucuronate + 2 NADH + 2 H+ (R00286, EC 1.1.1.22). Catalysed by UDPglucose 6-dehydrogenase: TH3_12070.
Step 2: UDP-glucuronate <=> UDP-D-galacturonate (R01385, EC 5.1.3.6). Catalysed by UDP-glucuronate 4-epimerase: TH3_15255.

[Reaction sequence 56 (genes listed for only part of it)]
Step 1: Acetyl-CoA <=> Acetoacetyl-CoA. Reaction R00238 (TH3_16740, TH3_18540, TH3_19295), as in step 28 of reaction sequence 2.
Step 2: Acetoacetyl-CoA <=> (R)-3-Hydroxybutanoyl-CoA. (R)-3-Hydroxybutanoyl-CoA + NADP+ <=> Acetoacetyl-CoA + NADPH + H+ (R01977, EC 1.1.1.36). Catalysed by acetoacetyl-CoA reductase: TH3_14395, TH3_16735.
Step 3: (R)-3-Hydroxybutanoyl-CoA <=> Crotonoyl-CoA. (R)-3-Hydroxybutanoyl-CoA <=> Crotonoyl-CoA + H2O (R03027, EC 4.2.1.55). Catalysed by 3-hydroxybutyryl-CoA dehydratase: TH3_16910.
Step 4: Crotonoyl-CoA <=> (2S)-Ethylmalonyl-CoA. (2S)-Ethylmalonyl-CoA + NADP+ <=> Crotonoyl-CoA + CO2 + NADPH + H+ (R09291, EC 1.3.1.85). Catalysed by crotonyl-CoA carboxylase/reductase: TH3_17595.
Step 5: (2S)-Ethylmalonyl-CoA <=> (2R)-Ethylmalonyl-CoA (R09979, EC 5.1.99.1). Catalysed by methylmalonyl-CoA/ethylmalonyl-CoA epimerase: TH3_10550.
Step 6: (2R)-Ethylmalonyl-CoA <=> (2S)-Methylsuccinyl-CoA (R09292, EC 5.4.99.63). Catalysed by ethylmalonyl-CoA mutase: TH3_17590.
Step 7: (2S)-Methylsuccinyl-CoA <=> 2-Methylfumaryl-CoA. (2S)-Methylsuccinyl-CoA + Electron-transferring flavoprotein <=> 2-Methylfumaryl-CoA + Reduced electron-transferring flavoprotein (R09293, EC 1.3.8.12). Catalysed by (2S)-methylsuccinyl-CoA dehydrogenase: TH3_17600.
Step 8: 2-Methylfumaryl-CoA <=> L-erythro-3-Methylmalyl-CoA. L-erythro-3-Methylmalyl-CoA <=> 2-Methylfumaryl-CoA + H2O (R05076, EC 4.2.1.148). Catalysed by 2-methylfumaryl-CoA hydratase: TH3_18445.
Step 9: L-erythro-3-Methylmalyl-CoA <=> Propanoyl-CoA + Glyoxylate. Propanoyl-CoA + Glyoxylate <=> L-erythro-3-Methylmalyl-CoA (R00934, EC 4.1.3.24). Catalysed by malyl-CoA/(S)-citramalyl-CoA lyase: TH3_02680.
Step 10: Glyoxylate <=> L-Malyl-CoA. L-Malyl-CoA <=> Acetyl-CoA + Glyoxylate (R00473, EC 4.1.3.24). Catalysed by malyl-CoA/(S)-citramalyl-CoA lyase: TH3_02680.
Step 11: L-Malyl-CoA <=> (S)-Malate. Reaction R10612. No gene is listed for this step.
Step 12: From the product of step 9: Propanoyl-CoA <=> (S)-Methylmalonyl-CoA. Reaction R01859 (TH3_06220, TH3_06215), as in step 1 of reaction sequence 44.
Step 13: (S)-Methylmalonyl-CoA <=> (R)-Methylmalonyl-CoA. Reaction R02765 (TH3_10550), as in step 2 of reaction sequence 44.
Step 14: (R)-Methylmalonyl-CoA <=> Succinyl-CoA. Reaction R00833 (TH3_18095, TH3_18100), as in step 3 of reaction sequence 44.

[Reaction sequence 57 (genes listed for only part of it)]
Step 1: Acetyl-CoA <=> Malonyl-CoA. Reaction R00742 (TH3_11995, TH3_02660, TH3_19600, TH3_11990), as in step 1 of reaction sequence 37.
Step 2: Malonyl-CoA <=> 3-Oxopropanoate. Reaction R00740. No gene is listed for this step.
Step 3: 3-Oxopropanoate <=> 3-Hydroxypropanoate. 3-Hydroxypropanoate + NADP+ <=> 3-Oxopropanoate + NADPH + H+ (R09289, EC 1.1.1.-). Catalysed by 3-hydroxypropanoate dehydrogenase: TH3_20270.
Step 4: 3-Hydroxypropanoate <=> 3-Hydroxypropionyl-CoA. Reaction R09286. No gene is listed for this step.
Step 5: 3-Hydroxypropionyl-CoA <=> Propenoyl-CoA. 3-Hydroxypropionyl-CoA <=> Propenoyl-CoA + H2O (R03045, EC 4.2.1.17). Catalysed by enoyl-CoA hydratase: TH3_20885.
Step 6: Propenoyl-CoA <=> Propanoyl-CoA. Propanoyl-CoA + NADP+ <=> Propenoyl-CoA + NADPH + H+ (R00919, EC 1.3.1.-). Catalysed by acrylyl-CoA reductase (NADPH): TH3_15285.
Step 7: Propanoyl-CoA <=> (S)-Methylmalonyl-CoA. Reaction R01859 (TH3_06220, TH3_06215), as in step 1 of reaction sequence 44.
Step 8: (S)-Methylmalonyl-CoA <=> (R)-Methylmalonyl-CoA. Reaction R02765 (TH3_10550), as in step 2 of reaction sequence 44.
Step 9: (R)-Methylmalonyl-CoA <=> Succinyl-CoA. Reaction R00833 (TH3_18095, TH3_18100), as in step 3 of reaction sequence 44.
Step 10: Succinyl-CoA <=> Succinate. Reaction R00406. No gene is listed for this step.
Step 11: Succinate <=> Fumarate. Reaction R02164 (sdhA, TH3_18425, TH3_18440, TH3_18435), as in step 8 of reaction sequence 4.
Step 12: Fumarate <=> (S)-Malate. Reaction R01082 (TH3_05295, fumC), as in step 9 of reaction sequence 4.
Step 13: (S)-Malate <=> L-Malyl-CoA. Reaction R00406. No gene is listed for this step.
Step 14: L-Malyl-CoA <=> Acetyl-CoA + Glyoxylate. Reaction R00473 (TH3_02680), as in step 10 of reaction sequence 56.
Step 15: From the product of step 6: Propanoyl-CoA <=> L-erythro-3-Methylmalyl-CoA. Reaction R00934 (TH3_02680), as in step 9 of reaction sequence 56.
Step 16: L-erythro-3-Methylmalyl-CoA <=> 2-Methylfumaryl-CoA. Reaction R05076 (TH3_18445), as in step 8 of reaction sequence 56.
Step 17: 2-Methylfumaryl-CoA <=> 3-Methylfumaryl-CoA. Reaction R09283. No gene is listed for this step.
Step 18: 3-Methylfumaryl-CoA <=> (3S)-Citramalyl-CoA. Reaction R09282. No gene is listed for this step.
Step 19: (3S)-Citramalyl-CoA <=> Acetyl-CoA + Pyruvate (R00237, EC 4.1.3.25). Catalysed by malyl-CoA/(S)-citramalyl-CoA lyase: TH3_02680.

[Reaction sequence 58]
Step 1: Uroporphyrinogen III <=> Precorrin 2. 2 S-Adenosyl-L-methionine + Uroporphyrinogen III <=> 2 S-Adenosyl-L-homocysteine + Precorrin 2 (R03194, EC 2.1.1.107). Catalysed by uroporphyrin-III C-methyltransferase / precorrin-2 dehydrogenase / sirohydrochlorin ferrochelatase: TH3_12875; uroporphyrin-III C-methyltransferase: TH3_16165, TH3_20760.
Step 2: Precorrin 2 <=> Sirohydrochlorin. Precorrin 2 + NAD+ <=> Sirohydrochlorin + NADH + H+ (R03947, EC 1.3.1.76). Catalysed by uroporphyrin-III C-methyltransferase / precorrin-2 dehydrogenase / sirohydrochlorin ferrochelatase: TH3_12875; precorrin-2 dehydrogenase: TH3_03325.
Step 3: Sirohydrochlorin <=> Cobalt-sirohydrochlorin. Sirohydrochlorin + Cobalt ion <=> Cobalt-sirohydrochlorin + 2 H+ (R05807, EC 4.99.1.3). Catalysed by sirohydrochlorin cobaltochelatase: TH3_20630.
Step 4: Cobalt-sirohydrochlorin <=> Cobalt-factor III. Cobalt-sirohydrochlorin + S-Adenosyl-L-methionine <=> Cobalt-factor III + S-Adenosyl-L-homocysteine (R05808, EC 2.1.1.151). Catalysed by precorrin-2/cobalt-factor-2 C20-methyltransferase: TH3_20615.
Step 5: Cobalt-factor III <=> Cobalt-precorrin 4. S-Adenosyl-L-methionine + Cobalt-factor III + Reduced acceptor <=> S-Adenosyl-L-homocysteine + Cobalt-precorrin 4 + Acceptor (R11580, EC 2.1.1.272). Catalysed by cobalt-precorrin 5A hydrolase / cobalt-factor III methyltransferase / precorrin-3B C17-methyltransferase: TH3_20610.
Step 6: Cobalt-precorrin 4 <=> Cobalt-precorrin 5A. Cobalt-precorrin 4 + S-Adenosyl-L-methionine <=> Cobalt-precorrin 5A + S-Adenosyl-L-homocysteine (R05810, EC 2.1.1.271). Catalysed by precorrin-4/cobalt-precorrin-4 C11-methyltransferase: TH3_20605.
Step 7: Cobalt-precorrin 5A <=> Cobalt-precorrin 5B. Cobalt-precorrin 5A + H2O <=> Cobalt-precorrin 5B + Acetaldehyde (R07772, EC 3.7.1.12). Catalysed by cobalt-precorrin 5A hydrolase / cobalt-factor III methyltransferase / precorrin-3B C17-methyltransferase: TH3_20610.
Step 8: Cobalt-precorrin 5B <=> Cobalt-precorrin 6. Cobalt-precorrin 5B + S-Adenosyl-L-methionine <=> Cobalt-precorrin 6 + S-Adenosyl-L-homocysteine (R07773, EC 2.1.1.195). Catalysed by cobalt-precorrin-5B (C1)-methyltransferase: cbiD (TH3_20755).
Step 9: Cobalt-precorrin 6 <=> Cobalt-dihydro-precorrin 6. Cobalt-precorrin 6 + NADH + H+ <=> Cobalt-dihydro-precorrin 6 + NAD+ (R05812, EC 1.3.1.106). Catalysed by precorrin-6A/cobalt-precorrin-6A reductase: TH3_20750.
Step 10: Cobalt-dihydro-precorrin 6 <=> Cobalt-precorrin 7. Cobalt-dihydro-precorrin 6 + S-Adenosyl-L-methionine <=> Cobalt-precorrin 7 + S-Adenosyl-L-homocysteine + CO2 (R07774, EC 2.1.1.196). Catalysed by precorrin-6B C5,15-methyltransferase / cobalt-precorrin-6B C5,C15-methyltransferase: TH3_20620.
Step 11: Cobalt-precorrin 7 <=> Cobalt-precorrin 8. Cobalt-precorrin 7 + S-Adenosyl-L-methionine <=> Cobalt-precorrin 8 + S-Adenosyl-L-homocysteine (R07775, EC 2.1.1.289). Catalysed by precorrin-6B C5,15-methyltransferase / cobalt-precorrin-6B C5,C15-methyltransferase: TH3_20620.
Step 12: Cobalt-precorrin 8 <=> Cobyrinate (R05814, EC 5.4.99.60). Catalysed by precorrin-8X/cobalt-precorrin-8 methylmutase: cobH (TH3_20625).

Name of this pathway: Metabolic pathways - Thalassospira xiamenensis
KEGG pathway txi01100
